Membrane Lipid Metabolism in Burkholderia gladioli
Subsystem of Burkholderia.gladioli_10_model (LanCong07/maize), a genome-scale metabolic model of Burkholderia gladioli. It holds 17 reactions and 2 genes.
The model file names no subsystems; reactions are grouped by the subsystem or pathway that their identifiers have in BiGG, VMH, KEGG or MetaCyc, so a group may be only a fragment of its pathway.

1. Acetyl-CoA C-acetyltransferase (ACACT1r), EC 2.3.1.9
   2 Acetyl-CoA ⇌ Acetoacetyl-CoA + Coenzyme A  (cytosol)

2. Acetyl-CoA C-acyltransferase (hexanoyl-CoA) (r) (ACACT3r), EC 2.3.1.9
   Acetyl-CoA + Hexanoyl-CoA (n-C6:0CoA) ⇌ 3-Oxooctanoyl-CoA + Coenzyme A  (cytosol)

3. 3-hydroxyacyl-CoA dehydrogenase (3-oxooctanoyl-CoA) (HACD3), EC 1.1.1.211, 1.1.1.35
   3-Oxooctanoyl-CoA + H+ + Nicotinamide adenine dinucleotide - reduced ⇌ (S)-3-Hydroxyoctanoyl-CoA + Nicotinamide adenine dinucleotide  (cytosol)

4. 3-hydroxyacyl-CoA dehydratase (3-hydroxyoctanoyl-CoA) (ECOAH3), EC 4.2.1.17, 4.2.1.74
   (S)-3-Hydroxyoctanoyl-CoA ⇌ H2O + Trans-Oct-2-enoyl-CoA  (cytosol)

5. Acyl-CoA dehydrogenase (octanoyl-CoA) (ACOAD3f), EC 1.3.3.6, 1.3.8.7, 1.3.8.8, 1.3.99.-, 1.3.99.3
   Flavin adenine dinucleotide oxidized + Octanoyl-CoA (n-C8:0CoA) ⇌ Flavin adenine dinucleotide reduced + Trans-Oct-2-enoyl-CoA  (cytosol)
   Genes: bin1_SPAdes_re_assembly_contigs_fa_72

6. Acetyl-CoA carboxylase (ACCOAC), EC 6.4.1.2
   Acetyl-CoA + ATP + Bicarbonate → ADP + H+ + Malonyl CoA + Phosphate  (cytosol)

7. Acyl-CoA dehydrogenase (hexanoyl-CoA) (ACOAD2f), EC 1.3.99.3
   Flavin adenine dinucleotide oxidized + Hexanoyl-CoA (n-C6:0CoA) ⇌ Flavin adenine dinucleotide reduced + Trans-Hex-2-enoyl-CoA  (cytosol)
   Genes: bin1_SPAdes_re_assembly_contigs_fa_72

8. Acyl-CoA dehydrogenase (decanoyl-CoA) (ACOAD4f), EC 1.3.99.3
   Decanoyl-CoA (n-C10:0CoA) + Flavin adenine dinucleotide oxidized ⇌ Trans-Dec-2-enoyl-CoA + Flavin adenine dinucleotide reduced  (cytosol)
   Genes: bin1_SPAdes_re_assembly_contigs_fa_72

9. Acyl-CoA dehydrogenase (dodecanoyl-CoA) (ACOAD5f), EC 1.3.3.6, 1.3.8.7, 1.3.8.8, 1.3.99.-, 1.3.99.3
   Dodecanoyl-CoA (n-C12:0CoA) + Flavin adenine dinucleotide oxidized ⇌ Trans-Dodec-2-enoyl-CoA + Flavin adenine dinucleotide reduced  (cytosol)
   Genes: bin1_SPAdes_re_assembly_contigs_fa_72

10. Acyl-CoA dehydrogenase (tetradecanoyl-CoA) (ACOAD6f), EC 1.3.3.6, 1.3.8.7, 1.3.8.8, 1.3.8.9, 1.3.99.-, 1.3.99.3
   Flavin adenine dinucleotide oxidized + Tetradecanoyl-CoA (n-C14:0CoA) ⇌ Flavin adenine dinucleotide reduced + Trans-Tetradec-2-enoyl-CoA  (cytosol)
   Genes: bin1_SPAdes_re_assembly_contigs_fa_72

11. Acyl-CoA dehydrogenase (hexadecanoyl-CoA) (ACOAD7f), EC 1.3.3.6, 1.3.8.7, 1.3.8.8, 1.3.8.9, 1.3.99.-, 1.3.99.3
   Flavin adenine dinucleotide oxidized + Palmitoyl-CoA (n-C16:0CoA) ⇌ Flavin adenine dinucleotide reduced + Trans-Hexadec-2-enoyl-CoA  (cytosol)
   Genes: bin1_SPAdes_re_assembly_contigs_fa_14 or bin1_SPAdes_re_assembly_contigs_fa_72

12. Acyl-CoA dehydrogenase (octadecanoyl-CoA) (ACOAD8f)
   Flavin adenine dinucleotide oxidized + Stearoyl-CoA (n-C18:0CoA) ⇌ Flavin adenine dinucleotide reduced + Trans-Octadec-2-enoyl-CoA  (cytosol)
   Genes: bin1_SPAdes_re_assembly_contigs_fa_14 or bin1_SPAdes_re_assembly_contigs_fa_72

13. Acetyl-CoA:oxalate CoA-transferase (ACOXT)
   Acetyl-CoA + Oxalate ⇌ Acetate + Oxalyl-CoA  (cytosol)
   Genes: bin1_SPAdes_re_assembly_contigs_fa_72

14. Acyl-CoA dehydrogenase (butanoyl-CoA) (ACOAD1f), EC 1.3.3.6, 1.3.8.1, 1.3.8.7, 1.3.99.-, 1.3.99.3
   Butanoyl-CoA + Flavin adenine dinucleotide oxidized → Crotonoyl-CoA + Flavin adenine dinucleotide reduced  (cytosol)
   Genes: bin1_SPAdes_re_assembly_contigs_fa_72

15. Acyl-CoA dehydrogenase (butanoyl-CoA) (ACOAD1fr)
   Crotonoyl-CoA + Flavin adenine dinucleotide reduced → Butanoyl-CoA + Flavin adenine dinucleotide oxidized  (cytosol)
   Genes: bin1_SPAdes_re_assembly_contigs_fa_72

16. 3-hydroxyacyl-CoA dehydrogenase (3-oxohexanoyl-CoA) (HACD2), EC 1.1.1.211, 1.1.1.35
   3-Oxohexanoyl-CoA + H+ + Nicotinamide adenine dinucleotide - reduced ⇌ (S)-3-Hydroxyhexanoyl-CoA + Nicotinamide adenine dinucleotide  (cytosol)

17. 3-hydroxyacyl-CoA dehydrogenase (3-oxohexanoyl-CoA) (HACD2i), EC 1.1.1.211, 1.1.1.35
   (S)-3-Hydroxyhexanoyl-CoA + Nicotinamide adenine dinucleotide → 3-Oxohexanoyl-CoA + H+ + Nicotinamide adenine dinucleotide - reduced  (cytosol)

Genes: bin1_SPAdes_re_assembly_contigs_fa_72, bin1_SPAdes_re_assembly_contigs_fa_14